Exchange and demand reactions in Cutibacterium acnes
Subsystem of 1747.94 (emmamglass/Bacterial_Pathogens_GENRE_Database), a genome-scale metabolic model of Cutibacterium acnes. It holds 39 reactions.

Boundary reactions, extracellular, both ways: Cl-; Mg; Ca2+; Nitrite; Mn2+; Dethiobiotin; TPP; K+; Na+; Co3+; H+; H2O; methymenaquinol 7; L-Alanine; L-Arginine; L-Asparagine; L-Aspartate; L-Cysteine; L-Glutamine; L-Glutamate; Glycine; L-Histidine; L-Isoleucine; L-Leucine; L-Lysine; L-Methionine; L-Phenylalanine; L-Proline; L-Serine; L-Threonine; L-Tryptophan; L-Tyrosine; L-Valine; D-Glucose; Co2+; Fe2+; O2.
Boundary reactions, cytosol, both ways: NADH.
Boundary reactions, cytosol, leaves the system: Biomass.